One subsystem of metacyc_16_0_correct_with_REVERSE (sthiele/pyasp), a genome-scale metabolic model of an organism or community that the file does not name: 10 reactions.
The model file names no subsystems; reactions are grouped by the subsystem or pathway that their identifiers have in BiGG, VMH, KEGG or MetaCyc, so a group may be only a fragment of its pathway.

reaction | equation | compartment | EC | gene rule | PMID
all-trans-beta-carotene-9',10'-cleaving dioxygenase | beta-carotene: C40H56 + oxygen: O2 → beta-apo-10+-carotenal: C27H36O + beta-ionone: C13H20O | CCO-CYTOSOL | - | - | -
RXN-12393 | beta-apo-10+-carotenal: C27H36O + oxygen: O2 → 13+-apo-beta-carotenone: C18H26O + (2E,4E,6E)-4-methylocta-2,4,6-trienedial: C9H10O2 | CCO-CYTOSOL | - | - | -
RXN-12394 | all-trans-lycopene: C40H56 + 2 oxygen: O2 → 4,9-dimethyldodeca-2,4,6,8,10-pentaene-1,12-dial: C14H16O2 + 2 pseudoionone: C13H20O | CCO-CYTOSOL | - | - | -
RXN-12395 | all-trans-lycopene: C40H56 + 2 oxygen: O2 → 4,9,13-trimethyltetradeca-2,4,6,8,10,12-hexaene-1,14-dial: C17H20O2 + pseudoionone: C13H20O + geranial: C10H16O | CCO-CYTOSOL | - | - | -
RXN-12396 | all-trans-lycopene: C40H56 + 2 oxygen: O2 → pseudoionone: C13H20O + 4,8,13-trimethylhexadeca-heptaenedial: C19H22O2 + 6-methyl-5-hepten-2-one: C8H14O | CCO-CYTOSOL | - | - | -
RXN-7883 | beta-carotene: C40H56 + 2 oxygen: O2 → 2 beta-ionone: C13H20O + 4,9-dimethyldodeca-2,4,6,8,10-pentaene-1,12-dial: C14H16O2 | CCO-CYTOSOL | - | - | -
RXN-7884 | lutein: C40H56O2 + 2 oxygen: O2 → 3-hydroxy-beta-ionone: C13H20O2 + 3-hydroxy-9-apo-delta-caroten-9-one: C13H20O2 + 4,9-dimethyldodeca-2,4,6,8,10-pentaene-1,12-dial: C14H16O2 | CCO-CYTOSOL | - | - | -
RXN-7885 | zeaxanthin: C40H56O2 + 2 oxygen: O2 → 2 3-hydroxy-beta-ionone: C13H20O2 + 4,9-dimethyldodeca-2,4,6,8,10-pentaene-1,12-dial: C14H16O2 | CCO-CYTOSOL | - | - | -
RXN-7886 | violaxanthin: C40H56O4 + 2 oxygen: O2 → 2 5,6-epoxy-3-hydroxy-9-apo-beta-caroten-9-one: C13H20O3 + 4,9-dimethyldodeca-2,4,6,8,10-pentaene-1,12-dial: C14H16O2 | CCO-CYTOSOL | - | - | -
CsZCD | zeaxanthin: C40H56O2 + 2 oxygen: O2 → crocetin dialdehyde: C20H24O2 + 2 (3S)-3-hydroxycyclocitral: C10H16O2 | CCO-CHLOR-STR | - | - | -

Subsystem: carotenoid cleavage